Ubiquinone biosynthesis in an organism or community that the file does not name
Subsystem of PSTv4_post_ensemble2 (gregmedlock/psy_recon), a genome-scale metabolic model of an organism or community that the file does not name. It holds 5 reactions and 5 genes.

reaction | equation | compartment | EC | gene rule | PMID
nonaprenyl-4-hydroxybenzoate decarboxylase | Nonaprenyl-4-hydroxybenzoate + H+ <-> CO2 + 2-nonaprenylphenol | cytosol | 4.1.1.- | PSPTO_0730 | -
2-Nonaprenylphenol hydroxylase | 2-nonaprenylphenol + 2 H+ + O2 <-> 2-nonaprenyl-6-hydroxyphenol + H2O | cytosol | 1.14.13.- | PSPTO_5152 | -
2-methoxy-6-polyprenyl-1,4-benzoquinol methylase | 2-nonaprenyl-6-methoxy-1,4-benzoquinol + S-Adenosyl-L-methionine <-> 2-nonaprenyl-3-methyl-6-methoxy-1,4-benzoquinol + S-Adenosyl-homocysteine | cytosol | 2.1.1.201 | PSPTO_5150 | -
4-hydroxybenzoate octaprenyltransferase | 4-Hydroxybenzoate + Farnesylfarnesylgeraniol -> PPi + 3-Octaprenyl-4-hydroxybenzoate | cytosol | 2.5.1.- | PSPTO_5476 | -
3-octaprenyl-4-hydroxybenzoate carboxy-lyase | 3-Octaprenyl-4-hydroxybenzoate + H+ -> 2-Octaprenylphenol + CO2 | cytosol | 4.1.1.- | PSPTO_5241 | -

Genes: PSPTO_5241, PSPTO_5152, PSPTO_0730, PSPTO_5150, PSPTO_5476